AGORA 1.03 Bacillus thermoamylovorans: Citric acid cycle
Organism: Bacillus thermoamylovorans
22 reactions and 16 genes.

1. Aconitase (ACONT), EC 4.2.1.3
   Citrate <-> Isocitrate  (cytosol)
   Genes: unknown genes and g.239847.CDS.1777 and g.239847.CDS.1777

2. aconitase (half-reaction B, Isocitrate hydro-lyase) (ACONTb), EC 4.2.1.3
   cis-Aconitate + H2O <-> Isocitrate  (cytosol)
   Genes: g.239847.CDS.1777 and g.239847.CDS.1777

3. Isocitrate lyase (ICL), EC 4.1.3.1
   Isocitrate -> glyoxylate + Succinate  (cytosol)
   Genes: g.239847.CDS.244

4. succinate dehydrogenase (SUCD1), EC 1.3.5.1
   FAD + Succinate <-> FADH2 + Fumarate  (cytosol)
   Genes: g.239847.CDS.2038 and g.239847.CDS.2607 and g.239847.CDS.2954

5. fumarate reductase (FRD2)
   Fumarate + Menaquinol 8 -> Menaquinone 8 + Succinate  (cytosol)
   Genes: g.239847.CDS.2038 or unknown genes and g.239847.CDS.2954) or (g.239847.CDS.2607 and g.239847.CDS.2038)

6. Malate dehydrogenase (menaquinone 8 as acceptor) (MDH3)
   (S)-malate(2-) + Menaquinone 8 -> Menaquinol 8 + Oxaloacetate  (cytosol)
   Genes: g.239847.CDS.3082

7. Malate Dehydrogenase (MDH), EC 1.1.1.299, 1.1.1.37
   (S)-malate(2-) + NAD+ <-> H+ + NADH + Oxaloacetate  (cytosol)
   Genes: g.239847.CDS.2015 or g.239847.CDS.2015

8. ITP oxaloacetate carboxy lyase adding ITP phosphoenolpyruvate forming, irreversible (OAACLi)
   ITP(3-) + Oxaloacetate -> CO2 + IDP(3-) + Phosphoenolpyruvate  (cytosol)
   Genes: g.239847.CDS.1352

9. phosphoenolpyruvate carboxykinase (PPCKr)
   ATP + Oxaloacetate <-> ADP + CO2 + Phosphoenolpyruvate  (cytosol)
   Genes: g.239847.CDS.2198

10. Oxaloacetate synthase, reversible (OAASr)
   Citrate + CoA + H+ <-> Acetyl-CoA + H2O + Oxaloacetate  (cytosol)
   Genes: g.239847.CDS.2279 or g.239847.CDS.2416

11. succinate dehydrogenase (irreversible) (SUCDi)
   Ubiquinone-8 + Succinate -> Fumarate + Ubiquinol-8  (cytosol)
   Genes: g.239847.CDS.2038 or unknown genes and g.239847.CDS.2954 and unknown genes or (g.239847.CDS.2038 and g.239847.CDS.2607)

12. fumarate reductase (FRD3), EC 1.3.99.1
   2-Demethylmenaquinol 8 + Fumarate -> 2-Demethylmenaquinone 8 + Succinate  (cytosol)
   Genes: g.239847.CDS.2038 or unknown genes and g.239847.CDS.2954) or (g.239847.CDS.2607 and g.239847.CDS.2038)

13. succinyl-CoA synthetase (ADP-forming) (SUCOAS), EC 6.2.1.5
   ATP + CoA + Succinate <-> ADP + phosphate + Succinyl-CoA  (cytosol)
   Genes: g.239847.CDS.1638 and g.239847.CDS.1493

14. succinyl-CoA:enzyme N6-(dihydrolipoyl)lysine S-succinyltransferase, irreversible (r0556ci)
   dihydrolipoamide + Succinyl-CoA -> S-Succinyldihydrolipoamide + CoA  (cytosol)
   Genes: g.239847.CDS.3001

15. 3-Carboxy-1-hydroxypropyl-ThPP:lipoamide (3CARLPDH)
   3-Carboxy-1-hydroxypropyl-ThPP + lipoamide <-> S-Succinyldihydrolipoamide + Thiamine diphosphate  (cytosol)
   Genes: g.239847.CDS.3134

16. 2-oxoglutarate dehydrogenase (r0163c)
   2-Oxoglutarate + H+ + Thiamine diphosphate -> 3-Carboxy-1-hydroxypropyl-ThPP + CO2  (cytosol)
   Genes: g.239847.CDS.3134

17. fumarate reductase (FRD7)
   Fumarate + Ubiquinol-8 -> Ubiquinone-8 + Succinate  (cytosol)

18. Fumarase (FUM), EC 4.2.1.2
   Fumarate + H2O <-> (S)-malate(2-)  (cytosol)
   Genes: g.239847.CDS.753

19. (S)-Malate:FAD oxidoreductase, irreversible (MALFADOi)
   FAD + (S)-malate(2-) -> FADH2 + Oxaloacetate  (cytosol)
   Genes: g.239847.CDS.3082

20. Malate dehydrogenase (ubiquinone 8 as acceptor) (MDH2)
   (S)-malate(2-) + Ubiquinone-8 -> Oxaloacetate + Ubiquinol-8  (cytosol)
   Genes: g.239847.CDS.3082

21. aconitase (half-reaction A, Citrate hydro-lyase) (ACONTa), EC 4.2.1.3
   Citrate <-> cis-Aconitate + H2O  (cytosol)
   Genes: g.239847.CDS.1777 and g.239847.CDS.1777

22. succinate dehyrdogenase (SUCD4)
   FADH2 + Ubiquinone-8 <-> FAD + Ubiquinol-8  (cytosol)
   Genes: (g.239847.CDS.2607 and g.239847.CDS.2038) or g.239847.CDS.2954